Glycerophospholipid metabolism in Ruminiclostridium nov ERR2221177 (part 1 of 2)
Subsystem of AGORA2 Ruminiclostridium nov ERR2221177, a genome-scale metabolic model of Ruminiclostridium nov ERR2221177, version 2.01. It holds 145 reactions and 11 genes.

1. S-adenosylhomocysteine nucleosidase (AHCYSNS), EC 3.2.2.9
   S-Adenosyl-L-homocysteine + Water => Adenine + S-Ribosyl-L-homocysteine  (cytosol)

2. 14-methyl-hexa-decanoyl-ACP[acyl-carrier-protein] transferase (AIHPDCOATA), EC 2.3.1.180
   14-methyl-hexa-decanoyl-ACP + Coenzyme A <=> acyl carrier protein + fa12coa,Anteiso-C17:0 CoA Anteisoheptadecanoyl-CoA  (cytosol)
   Genes: ERR2221177.contigs.RAST.CDS.2812

3. 2-methylbutanoyl-CoA[acyl-carrier-protein] transferase (2MBCOATA), EC 2.3.1.180
   2-methylbutanoyl-CoA(4-) + acyl carrier protein <=> 2-methylbutanoyl-ACP,2-methylbutyryl-ACP + Coenzyme A  (cytosol)
   Genes: ERR2221177.contigs.RAST.CDS.2812

4. 12-methyl-tetra-decanoyl-ACP[acyl-carrier-protein] transferase (AIPDCOATA), EC 2.3.1.180
   12-methyl-tetra-decanoyl-ACP + Coenzyme A <=> acyl carrier protein + fa4coa,Anteiso-C15:0 CoA Anteisopentadecanoyl-CoA  (cytosol)
   Genes: ERR2221177.contigs.RAST.CDS.2812

5. 2-methylpropionyl-CoA[acyl-carrier-protein] transferase (IBCOATA), EC 2.3.1.180
   acyl carrier protein + isobutyryl-CoA(4-) <=> 2-methylpropionyl-ACP,isobutyryl-ACP + Coenzyme A  (cytosol)
   Genes: ERR2221177.contigs.RAST.CDS.2812

6. 14-methyl-pentadecanoyl-ACP[acyl-carrier-protein] transferase (IHDCOATA), EC 2.3.1.180
   14-methyl-pentadecanoyl-ACP + Coenzyme A <=> acyl carrier protein + fa6coa,Iso-C16:0 CoA Isohexadecanoyl-CoA  (cytosol)
   Genes: ERR2221177.contigs.RAST.CDS.2812

7. 15-methyl-hexa-decanoyl-ACP[acyl-carrier-protein] transferase (IHPDCOATA), EC 2.3.1.180
   15-methyl-hexa-decanoyl-ACP + Coenzyme A <=> acyl carrier protein + fa11coa, Iso-C17:0 CoA Isoheptadecanoyl-CoA  (cytosol)
   Genes: ERR2221177.contigs.RAST.CDS.2812

8. 13-methyl-tetra-decanoyl-ACP[acyl-carrier-protein] transferase (IPDCOATA), EC 2.3.1.180
   13-methyl-tetra-decanoyl-ACP + Coenzyme A <=> acyl carrier protein + fa3coa,Iso-C15:0 CoA Isopentadecanoyl-CoA  (cytosol)
   Genes: ERR2221177.contigs.RAST.CDS.2812

9. 12-methyl-tridecanoyl-ACP[acyl-carrier-protein] transferase (ITDCOATA), EC 2.3.1.180
   12-methyl-tridecanoyl-ACP + Coenzyme A <=> acyl carrier protein + fa1coa,Iso-C14:0 CoA Isotetradecanoyl-CoA  (cytosol)
   Genes: ERR2221177.contigs.RAST.CDS.2812

10. 3-methylbutanoyl-CoA[acyl-carrier-protein] transferase (IVCOATA), EC 2.3.1.180
   acyl carrier protein + Isovaleryl-CoA <=> 3-methylbutanoyl-ACP,isovaleryl-ACP + Coenzyme A  (cytosol)
   Genes: ERR2221177.contigs.RAST.CDS.2812

11. hexadecanoyl-ACP[acyl-carrier-protein] transferase (PMTCOATA), EC 2.3.1.180
   Coenzyme A + Palmitoyl-ACP (n-C16:0ACP) <=> acyl carrier protein + Palmitoyl-CoA (n-C16:0CoA)  (cytosol)
   Genes: ERR2221177.contigs.RAST.CDS.2812

12. stearyl-ACP[acyl-carrier-protein] transferase (STCOATA), EC 2.3.1.180
   Coenzyme A + Octadecanoyl-ACP (n-C18:0ACP) <=> acyl carrier protein + Stearoyl-CoA (n-C18:0CoA)  (cytosol)
   Genes: ERR2221177.contigs.RAST.CDS.2812

13. tetradecanoyl-ACP[acyl-carrier-protein] transferase (TDCOATA), EC 2.3.1.180
   Coenzyme A + Myristoyl-ACP (n-C14:0ACP) <=> acyl carrier protein + Tetradecanoyl-CoA (n-C14:0CoA)  (cytosol)
   Genes: ERR2221177.contigs.RAST.CDS.2812

14. myristoyl-1-acylglycerol-3-phosphate O-acyltransferase (ACOAAGPAT140), EC 2.3.1.51
   1-tetradecanoyl-sn-glycerol 3-phosphate + Tetradecanoyl-CoA (n-C14:0CoA) => Coenzyme A + 1,2-ditetradecanoyl-sn-glycerol 3-phosphate  (cytosol)
   Genes: ERR2221177.contigs.RAST.CDS.1096

15. CDP-diacylglycerol synthetase (n-C14:0) (DASYN140), EC 2.7.7.41
   CTP + proton + 1,2-ditetradecanoyl-sn-glycerol 3-phosphate => CDP-1,2-ditetradecanoylglycerol + Diphosphate  (cytosol)
   Genes: ERR2221177.contigs.RAST.CDS.1486

16. Phosphatidylglycerol synthase (n-C14:0) (PGSA140), EC 2.7.8.5
   CDP-1,2-ditetradecanoylglycerol + Glycerol 3-phosphate => CMP + proton + Phosphatidylglycerophosphate (ditetradecanoyl, n-C14:0)  (cytosol)
   Genes: ERR2221177.contigs.RAST.CDS.1684

17. stearoyl-1-acylglycerol-3-phosphate O-acyltransferase (ACOAAGPAT180), EC 2.3.1.51
   1-octadecanoyl-sn-glycerol 3-phosphate + Stearoyl-CoA (n-C18:0CoA) => Coenzyme A + 1,2-dioctadecanoyl-sn-glycerol 3-phosphate  (cytosol)
   Genes: ERR2221177.contigs.RAST.CDS.1096

18. CDP-diacylglycerol synthetase (n-C18:0) (DASYN180), EC 2.7.7.41
   CTP + proton + 1,2-dioctadecanoyl-sn-glycerol 3-phosphate => CDP-1,2-dioctadecanoylglycerol + Diphosphate  (cytosol)
   Genes: ERR2221177.contigs.RAST.CDS.1486

19. Phosphatidylglycerol synthase (n-C18:0) (PGSA180), EC 2.7.8.5
   CDP-1,2-dioctadecanoylglycerol + Glycerol 3-phosphate => CMP + proton + Phosphatidylglycerophosphate (dioctadecanoyl, n-C18:0)  (cytosol)
   Genes: ERR2221177.contigs.RAST.CDS.1684

20. phosphatidylglycerol phosphate phosphatase (n-C18:0) (PGPP180), EC 3.1.3.27
   Water + Phosphatidylglycerophosphate (dioctadecanoyl, n-C18:0) => Phosphatidylglycerol (dioctadecanoyl, n-C18:0) + hydrogenphosphate  (cytosol)

21. stearoyl-cardiolipin synthase (CLPNS180), EC 2.7.8.-
   2 Phosphatidylglycerol (dioctadecanoyl, n-C18:0) <=> cardiolipin (tetraoctadecanoyl, n-C18:0) + Glycerol  (cytosol)
   Genes: ERR2221177.contigs.RAST.CDS.481

22. myristoyl-cardiolipin synthase (CLPNS140), EC 2.7.8.-
   2 Phosphatidylglycerol (ditetradecanoyl, n-C14:0) <=> cardiolipin (tetratetradecanoyl, n-C14:0) + Glycerol  (cytosol)
   Genes: ERR2221177.contigs.RAST.CDS.481

23. palmitoyl-cardiolipin synthase (CLPNS160), EC 2.7.8.-
   2 Phosphatidylglycerol (dihexadecanoyl, n-C16:0) <=> cardiolipin (tetrahexadecanoyl, n-C16:0) + Glycerol  (cytosol)
   Genes: ERR2221177.contigs.RAST.CDS.481

24. anteisopentadecanoyl-cardiolipin synthase (CLPNSAI15), EC 2.7.8.-
   2 Phosphatidylglycerol (12-methyl-tetradecanoyl, anteiso-C15) <=> cardiolipin (12-methyl-tetradecanoyl, anteiso-C15) + Glycerol  (cytosol)
   Genes: ERR2221177.contigs.RAST.CDS.481

25. anteisoheptadecanoyl-cardiolipin synthase (CLPNSAI17), EC 2.7.8.-
   2 Phosphatidylglycerol (14-methyl-hexadecanoyl, anteiso-C17) <=> cardiolipin (14-methyl-hexadecanoyl, anteiso-C17) + Glycerol  (cytosol)
   Genes: ERR2221177.contigs.RAST.CDS.481

26. isotetradecanoyl-cardiolipin synthase (CLPNSI14), EC 2.7.8.-
   2 Phosphatidylglycerol (12-methyltridecanoyl, iso-C14) <=> cardiolipin (12-methyl-tridecanoyl, iso-C14) + Glycerol  (cytosol)
   Genes: ERR2221177.contigs.RAST.CDS.481

27. isopentadecanoyl-cardiolipin synthase (CLPNSI15), EC 2.7.8.-
   2 Phosphatidylglycerol (13-methyltetradecanoyl, iso-C15) <=> cardiolipin (13-methyl-tetradecanoyl, iso-C15) + Glycerol  (cytosol)
   Genes: ERR2221177.contigs.RAST.CDS.481

28. isohexadecanoyl-cardiolipin synthase (CLPNSI16), EC 2.7.8.-
   2 Phosphatidylglycerol (14-methylpentadecanoyl, iso-C16) <=> cardiolipin (14-methyl-pentadecanoyl, iso-C16) + Glycerol  (cytosol)
   Genes: ERR2221177.contigs.RAST.CDS.481

29. isoheptadecanoyl-cardiolipin synthase (CLPNSI17), EC 2.7.8.-
   2 Phosphatidylglycerol (15-methyl-hexadecanoyl, iso-C17) <=> cardiolipin (15-methyl-hexadecanoyl, iso-C17) + Glycerol  (cytosol)
   Genes: ERR2221177.contigs.RAST.CDS.481

30. Glycerol Kinase (GLYK), EC 2.7.1.30
   ATP + Glycerol => ADP + Glycerol 3-phosphate + proton  (cytosol)
   Genes: ERR2221177.contigs.RAST.CDS.796

31. glycerol-3-phosphate acyltransferase (C12:0) (G3PAT120), EC 2.3.1.15
   Dodecanoyl-ACP (n-C12:0ACP) + Glycerol 3-phosphate => 1-acyl-sn-glycerol 3-phosphate(2-) + acyl carrier protein  (cytosol)
   Genes: ERR2221177.contigs.RAST.CDS.1917 and ERR2221177.contigs.RAST.CDS.972

32. 1-tetradecanoyl-sn-glycerol 3-phosphate O-acyltransferase (n-C12:0) (AGPAT120), EC 2.3.1.51
   1-acyl-sn-glycerol 3-phosphate(2-) + Dodecanoyl-ACP (n-C12:0ACP) => acyl carrier protein + 1,2-didodecanoyl-sn-glycerol 3-phosphate  (cytosol)
   Genes: ERR2221177.contigs.RAST.CDS.1096

33. CDP-diacylglycerol synthetase (n-C12:0) (DASYN120), EC 2.7.7.41
   CTP + proton + 1,2-didodecanoyl-sn-glycerol 3-phosphate => CDP-1,2-didodecanoylglycerol + Diphosphate  (cytosol)
   Genes: ERR2221177.contigs.RAST.CDS.1486

34. Phosphatidylglycerol synthase (n-C12:0) (PGSA120), EC 2.7.8.5
   CDP-1,2-didodecanoylglycerol + Glycerol 3-phosphate => CMP + proton + Phosphatidylglycerophosphate (didodecanoyl, n-C12:0)  (cytosol)
   Genes: ERR2221177.contigs.RAST.CDS.1684

35. Lysophospholipase L1 (2-acylglycerophosphotidate, n-C12:0) (LPLIPAL1A120), EC 3.1.1.5
   1-acyl-sn-glycerol 3-phosphate(2-) + Water => laurate + Glycerol 3-phosphate + proton  (cytosol)
   Genes: ERR2221177.contigs.RAST.CDS.2276

36. glycerol-3-phosphate acyltransferase (C14:0) (G3PAT140), EC 2.3.1.15
   Glycerol 3-phosphate + Myristoyl-ACP (n-C14:0ACP) => 1-tetradecanoyl-sn-glycerol 3-phosphate + acyl carrier protein  (cytosol)
   Genes: ERR2221177.contigs.RAST.CDS.1917 and ERR2221177.contigs.RAST.CDS.972

37. 1-tetradecanoyl-sn-glycerol 3-phosphate O-acyltransferase (n-C14:0) (AGPAT140), EC 2.3.1.51
   1-tetradecanoyl-sn-glycerol 3-phosphate + Myristoyl-ACP (n-C14:0ACP) => acyl carrier protein + 1,2-ditetradecanoyl-sn-glycerol 3-phosphate  (cytosol)
   Genes: ERR2221177.contigs.RAST.CDS.1096

38. Lysophospholipase L1 (2-acylglycerophosphotidate, n-C14:0) (LPLIPAL1A140), EC 3.1.1.5
   1-tetradecanoyl-sn-glycerol 3-phosphate + Water => Glycerol 3-phosphate + proton + tetradecanoate (n-C14:0)  (cytosol)
   Genes: ERR2221177.contigs.RAST.CDS.2276

39. glycerol-3-phosphate acyltransferase (C14:1) (G3PAT141), EC 2.3.1.15
   Glycerol 3-phosphate + cis-tetradec-7-enoyl-[acyl-carrier protein] (n-C14:1) => 1-tetradec-7-enoyl-sn-glycerol 3-phosphate + acyl carrier protein  (cytosol)
   Genes: ERR2221177.contigs.RAST.CDS.1917 and ERR2221177.contigs.RAST.CDS.972

40. 1-tetradec-7-enoyl-sn-glycerol 3-phosphate O-acyltransferase (n-C14:1) (AGPAT141), EC 2.3.1.51
   1-tetradec-7-enoyl-sn-glycerol 3-phosphate + cis-tetradec-7-enoyl-[acyl-carrier protein] (n-C14:1) => acyl carrier protein + 1,2-ditetradec-7-enoyl-sn-glycerol 3-phosphate  (cytosol)
   Genes: ERR2221177.contigs.RAST.CDS.1096

41. CDP-diacylglycerol synthetase (n-C14:1) (DASYN141), EC 2.7.7.41
   CTP + proton + 1,2-ditetradec-7-enoyl-sn-glycerol 3-phosphate => CDP-1,2-ditetradec-7-enoylglycerol + Diphosphate  (cytosol)
   Genes: ERR2221177.contigs.RAST.CDS.1486

42. Phosphatidylglycerol synthase (n-C14:1) (PGSA141), EC 2.7.8.5
   CDP-1,2-ditetradec-7-enoylglycerol + Glycerol 3-phosphate => CMP + proton + Phosphatidylglycerophosphate (ditetradec-7-enoyl, n-C14:1)  (cytosol)
   Genes: ERR2221177.contigs.RAST.CDS.1684

43. Lysophospholipase L1 (2-acylglycerophosphotidate, n-C14:1) (LPLIPAL1A141), EC 3.1.1.5
   1-tetradec-7-enoyl-sn-glycerol 3-phosphate + Water => Glycerol 3-phosphate + proton + tetradecenoate (n-C14:1)  (cytosol)
   Genes: ERR2221177.contigs.RAST.CDS.2276

44. glycerol-3-phosphate acyltransferase (C16:0) (G3PAT160), EC 2.3.1.15
   Glycerol 3-phosphate + Palmitoyl-ACP (n-C16:0ACP) => 1-hexadecanoyl-sn-glycerol 3-phosphate + acyl carrier protein  (cytosol)
   Genes: ERR2221177.contigs.RAST.CDS.972 and ERR2221177.contigs.RAST.CDS.1917

45. palmitoyl-1-acylglycerol-3-phosphate O-acyltransferase (ACOAAGPAT160), EC 2.3.1.51
   1-hexadecanoyl-sn-glycerol 3-phosphate + Palmitoyl-CoA (n-C16:0CoA) => Coenzyme A + 1,2-dihexadecanoyl-sn-glycerol 3-phosphate  (cytosol)
   Genes: ERR2221177.contigs.RAST.CDS.1096

46. CDP-diacylglycerol synthetase (n-C16:0) (DASYN160), EC 2.7.7.41
   CTP + proton + 1,2-dihexadecanoyl-sn-glycerol 3-phosphate => CDP-1,2-dihexadecanoylglycerol + Diphosphate  (cytosol)
   Genes: ERR2221177.contigs.RAST.CDS.1486

47. Phosphatidylglycerol synthase (n-C16:0) (PGSA160), EC 2.7.8.5
   CDP-1,2-dihexadecanoylglycerol + Glycerol 3-phosphate => CMP + proton + Phosphatidylglycerophosphate (dihexadecanoyl, n-C16:0)  (cytosol)
   Genes: ERR2221177.contigs.RAST.CDS.1684

48. 1-hexadecanoyl-sn-glycerol 3-phosphate O-acyltransferase (n-C16:0) (AGPAT160), EC 2.3.1.51
   1-hexadecanoyl-sn-glycerol 3-phosphate + Palmitoyl-ACP (n-C16:0ACP) => acyl carrier protein + 1,2-dihexadecanoyl-sn-glycerol 3-phosphate  (cytosol)
   Genes: ERR2221177.contigs.RAST.CDS.1096

49. Lysophospholipase L1 (2-acylglycerophosphotidate, n-C16:0) (LPLIPAL1A160), EC 3.1.1.5
   1-hexadecanoyl-sn-glycerol 3-phosphate + Water => Glycerol 3-phosphate + proton + Hexadecanoate (n-C16:0)  (cytosol)
   Genes: ERR2221177.contigs.RAST.CDS.2276

50. glycerol-3-phosphate acyltransferase (C16:1) (G3PAT161), EC 2.3.1.15
   Glycerol 3-phosphate + cis-hexadec-9-enoyl-[acyl-carrier protein] (n-C16:1) => 1-hexadec-9-enoyl-sn-glycerol 3-phosphate + acyl carrier protein  (cytosol)
   Genes: ERR2221177.contigs.RAST.CDS.972 and ERR2221177.contigs.RAST.CDS.1917

51. 1-hexadec-7-enoyl-sn-glycerol 3-phosphate O-acyltransferase (n-C16:1) (AGPAT161), EC 2.3.1.51
   1-hexadec-9-enoyl-sn-glycerol 3-phosphate + cis-hexadec-9-enoyl-[acyl-carrier protein] (n-C16:1) => acyl carrier protein + 1,2-dihexadec-9-enoyl-sn-glycerol 3-phosphate  (cytosol)
   Genes: ERR2221177.contigs.RAST.CDS.1096

52. CDP-diacylglycerol synthetase (n-C16:1) (DASYN161), EC 2.7.7.41
   CTP + proton + 1,2-dihexadec-9-enoyl-sn-glycerol 3-phosphate => CDP-1,2-dihexadec-9-enoylglycerol + Diphosphate  (cytosol)
   Genes: ERR2221177.contigs.RAST.CDS.1486

53. Phosphatidylglycerol synthase (n-C16:1) (PGSA161), EC 2.7.8.5
   CDP-1,2-dihexadec-9-enoylglycerol + Glycerol 3-phosphate => CMP + proton + Phosphatidylglycerophosphate (dihexadec-9-enoyl, n-C16:1)  (cytosol)
   Genes: ERR2221177.contigs.RAST.CDS.1684

54. Lysophospholipase L1 (2-acylglycerophosphotidate, n-C16:1) (LPLIPAL1A161), EC 3.1.1.5
   1-hexadec-9-enoyl-sn-glycerol 3-phosphate + Water => Glycerol 3-phosphate + proton + Hexadecenoate (n-C16:1)  (cytosol)
   Genes: ERR2221177.contigs.RAST.CDS.2276

55. glycerol-3-phosphate acyltransferase (C18:0) (G3PAT180), EC 2.3.1.15
   Glycerol 3-phosphate + Octadecanoyl-ACP (n-C18:0ACP) => 1-octadecanoyl-sn-glycerol 3-phosphate + acyl carrier protein  (cytosol)
   Genes: ERR2221177.contigs.RAST.CDS.1917 and ERR2221177.contigs.RAST.CDS.972

56. 1-octadecanoyl-sn-glycerol 3-phosphate O-acyltransferase (n-C18:0) (AGPAT180), EC 2.3.1.51
   1-octadecanoyl-sn-glycerol 3-phosphate + Octadecanoyl-ACP (n-C18:0ACP) => acyl carrier protein + 1,2-dioctadecanoyl-sn-glycerol 3-phosphate  (cytosol)
   Genes: ERR2221177.contigs.RAST.CDS.1096

57. Lysophospholipase L1 (2-acylglycerophosphotidate, n-C18:0) (LPLIPAL1A180), EC 3.1.1.5
   1-octadecanoyl-sn-glycerol 3-phosphate + Water => Glycerol 3-phosphate + proton + octadecanoate (n-C18:0)  (cytosol)
   Genes: ERR2221177.contigs.RAST.CDS.2276

58. glycerol-3-phosphate acyltransferase (C18:1) (G3PAT181), EC 2.3.1.15
   Glycerol 3-phosphate + cis-octadec-11-enoyl-[acyl-carrier protein] (n-C18:1) => 1-octadec-11-enoyl-sn-glycerol 3-phosphate + acyl carrier protein  (cytosol)
   Genes: ERR2221177.contigs.RAST.CDS.972 and ERR2221177.contigs.RAST.CDS.1917

59. 1-octadec-7-enoyl-sn-glycerol 3-phosphate O-acyltransferase (n-C18:1) (AGPAT181), EC 2.3.1.51
   1-octadec-11-enoyl-sn-glycerol 3-phosphate + cis-octadec-11-enoyl-[acyl-carrier protein] (n-C18:1) => acyl carrier protein + 1,2-dioctadec-11-enoyl-sn-glycerol 3-phosphate  (cytosol)
   Genes: ERR2221177.contigs.RAST.CDS.1096

60. CDP-diacylglycerol synthetase (n-C18:1) (DASYN181), EC 2.7.7.41
   CTP + proton + 1,2-dioctadec-11-enoyl-sn-glycerol 3-phosphate => CDP-1,2-dioctadec-11-enoylglycerol + Diphosphate  (cytosol)
   Genes: ERR2221177.contigs.RAST.CDS.1486

61. Phosphatidylglycerol synthase (n-C18:1) (PGSA181), EC 2.7.8.5
   CDP-1,2-dioctadec-11-enoylglycerol + Glycerol 3-phosphate => CMP + proton + Phosphatidylglycerophosphate (dioctadec-11-enoyl, n-C18:1)  (cytosol)
   Genes: ERR2221177.contigs.RAST.CDS.1684

62. Lysophospholipase L1 (2-acylglycerophosphotidate, n-C18:1) (LPLIPAL1A181), EC 3.1.1.5
   1-octadec-11-enoyl-sn-glycerol 3-phosphate + Water => Glycerol 3-phosphate + proton + octadecenoate (n-C18:1)  (cytosol)
   Genes: ERR2221177.contigs.RAST.CDS.2276

63. anteisopentadecanoyl-glycerol-3-phosphate O-acyltransferase (G3PATAI15), EC 2.3.1.15
   fa4coa,Anteiso-C15:0 CoA Anteisopentadecanoyl-CoA + Glycerol 3-phosphate + proton => 1-anteisopentadecanoyl-sn-glycerol 3-phosphate (12-methyl-tetradecanoyl, anteiso-C15) + Coenzyme A  (cytosol)
   Genes: ERR2221177.contigs.RAST.CDS.972 and ERR2221177.contigs.RAST.CDS.1917

64. anteisopentadecanoyl-1-acylglycerol-3-phosphate O-acyltransferase (ACOAAGPATAI15), EC 2.3.1.51
   1-anteisopentadecanoyl-sn-glycerol 3-phosphate (12-methyl-tetradecanoyl, anteiso-C15) + fa4coa,Anteiso-C15:0 CoA Anteisopentadecanoyl-CoA => Coenzyme A + proton + 1,2-dianteisopentadecanoyl-sn-glycerol 3-phosphate (12-methyl-tetradecanoyl, anteiso-C15)  (cytosol)
   Genes: ERR2221177.contigs.RAST.CDS.1096

65. anteisopentadecanoyl-phosphatidate cytidylyltransferase (DASYNAI15), EC 2.7.7.41
   CTP + proton + 1,2-dianteisopentadecanoyl-sn-glycerol 3-phosphate (12-methyl-tetradecanoyl, anteiso-C15) => CDP-1,2-dianteisopentadecanoylglycerol (12-methyl-tetradecanoyl, anteiso-C15) + Diphosphate  (cytosol)
   Genes: ERR2221177.contigs.RAST.CDS.1486

66. anteisopentadecanoyl-CDPdiacylglycerolsn-glycerol-3-phosphate 3-phosphatidyltransferase (PGSAAI15), EC 2.7.8.5
   CDP-1,2-dianteisopentadecanoylglycerol (12-methyl-tetradecanoyl, anteiso-C15) + Glycerol 3-phosphate => CMP + proton + Phosphatidylglycerophosphate (12-methyl-tetradecanoyl, anteiso-C15)  (cytosol)
   Genes: ERR2221177.contigs.RAST.CDS.1684

67. anteisoheptadecanoyl-glycerol-3-phosphate O-acyltransferase (G3PATAI17), EC 2.3.1.15
   fa12coa,Anteiso-C17:0 CoA Anteisoheptadecanoyl-CoA + Glycerol 3-phosphate => 1-anteisoheptadecanoyl-sn-glycerol 3-phosphate (14-methyl-hexadecanoyl, anteiso-C17) + Coenzyme A  (cytosol)
   Genes: ERR2221177.contigs.RAST.CDS.972 and ERR2221177.contigs.RAST.CDS.1917

68. anteisoheptadecanoyl-1-acylglycerol-3-phosphate O-acyltransferase (ACOAAGPATAI17), EC 2.3.1.51
   1-anteisoheptadecanoyl-sn-glycerol 3-phosphate (14-methyl-hexadecanoyl, anteiso-C17) + fa12coa,Anteiso-C17:0 CoA Anteisoheptadecanoyl-CoA => Coenzyme A + 1,2-dianteisoheptadecanoyl-sn-glycerol 3-phosphate (14-methyl-hexadecanoyl, anteiso-C17)  (cytosol)
   Genes: ERR2221177.contigs.RAST.CDS.1096

69. anteisoheptadecanoyl-phosphatidate cytidylyltransferase (DASYNAI17), EC 2.7.7.41
   CTP + proton + 1,2-dianteisoheptadecanoyl-sn-glycerol 3-phosphate (14-methyl-hexadecanoyl, anteiso-C17) => CDP-1,2-dianteisoheptadecanoylglycerol (14-methyl-hexadecanoyl, anteiso-C17) + Diphosphate  (cytosol)
   Genes: ERR2221177.contigs.RAST.CDS.1486

70. anteisoheptadecanoyl-CDPdiacylglycerolsn-glycerol-3-phosphate 3-phosphatidyltransferase (PGSAAI17), EC 2.7.8.5
   CDP-1,2-dianteisoheptadecanoylglycerol (14-methyl-hexadecanoyl, anteiso-C17) + Glycerol 3-phosphate => CMP + proton + Phosphatidylglycerophosphate (14-methyl-hexadecanoyl, anteiso-C17)  (cytosol)
   Genes: ERR2221177.contigs.RAST.CDS.1684

71. anteisoheptadecanoyl-Phosphatidylglycerophosphate phosphohydrolase (PGPPAI17), EC 3.1.3.27
   Water + Phosphatidylglycerophosphate (14-methyl-hexadecanoyl, anteiso-C17) => Phosphatidylglycerol (14-methyl-hexadecanoyl, anteiso-C17) + hydrogenphosphate  (cytosol)

72. anteisoheptadecanoyl-CDPdiacylglycerol-serine O-phosphatidyltransferase (PSSAAI17), EC 2.7.8.8
   CDP-1,2-dianteisoheptadecanoylglycerol (14-methyl-hexadecanoyl, anteiso-C17) + L-serine => CMP + proton + Phosphatidylserine (14-methyl-hexadecanoyl, anteiso-C17)  (cytosol)

73. anteisoheptadecanoyl-phosphatidylserine decarboxylase (PSDAI17), EC 4.1.1.65
   proton + Phosphatidylserine (14-methyl-hexadecanoyl, anteiso-C17) => Carbon dioxide + Phosphatidylethanolamine (14-methyl-hexadecanoyl, anteiso-C17)  (cytosol)

74. isotetradecanoyl-glycerol-3-phosphate O-acyltransferase (G3PATI14), EC 2.3.1.15
   Glycerol 3-phosphate + proton + fa1coa,Iso-C14:0 CoA Isotetradecanoyl-CoA => 1-isotetradecanoyl-sn-glycerol 3-phosphate (12-methyl-tridecanoyl, iso-C14) + Coenzyme A  (cytosol)
   Genes: ERR2221177.contigs.RAST.CDS.972 and ERR2221177.contigs.RAST.CDS.1917